One subsystem of Path2Models BMID000000142688, a genome-scale metabolic model of Tepidanaerobacter acetatoxydans (strain DSM 21804 / JCM 16047 / Re1): 21 reactions and 30 genes.
The model assigns no subsystems; reactions are grouped by the KEGG pathway of their KEGG reaction, so a group may be only a fragment of its pathway. Arrows are two-way because the pipeline did not curate directions.

- D-fructofuranose 1,6-bisphosphate(4-) ⇌ D-glyceraldehyde 3-phosphate + glycerone phosphate in the intracellular. D-fructose-1,6-bisphosphate D-glyceraldehyde-3-phosphate-lyase (glycerone-phosphate-forming) (EC 4.1.2.13), encoded by TEPIRE1_19350 or TEPIRE1_19630 or TEPIRE1_24650 or TEPIRE1_29370 or TEPIRE1_2980. KEGG R01068, R01070.
- pyruvate + D-glyceraldehyde 3-phosphate ⇌ 2-dehydro-3-deoxy-6-phosphonato-D-gluconate(3-) in the intracellular. 2-dehydro-3-deoxy-D-gluconate-6-phosphate D-glyceraldehyde-3-phosphate-lyase (EC 4.1.2.-, 4.1.2.14), encoded by TEPIRE1_21220. KEGG R05605.
- H(+) + 2-dehydro-3-deoxy-6-phosphonato-D-gluconate(3-) + ADP ⇌ ATP + 2-dehydro-3-deoxy-D-gluconate in the intracellular. ATP:2-dehydro-3-deoxy-D-gluconate 6-phosphotransferase (EC 2.7.1.45), encoded by TEPIRE1_21210. KEGG R01541.
- D-glyceraldehyde 3-phosphate + acetaldehyde ⇌ 2-deoxy-D-ribofuranose 5-phosphate(2-) in the intracellular. 2-deoxy-D-ribose-5-phosphate acetaldehyde-lyase (D-glyceraldehyde-3-phosphate-forming) (EC 4.1.2.4), encoded by TEPIRE1_23640 or TEPIRE1_3790. KEGG R01066.
- H(+) + 2-deoxy-D-ribofuranose 5-phosphate(2-) + ADP ⇌ ATP + Deoxyribose in the intracellular. R02750 (EC 2.7.1.15), encoded by TEPIRE1_20810. KEGG R02750.
- 2-deoxy-alpha-D-ribose 1-phosphate(2-) ⇌ 2-deoxy-D-ribofuranose 5-phosphate(2-) in the intracellular. 2-deoxy-D-ribose 1-phosphate 1,5-phosphomutase (EC 5.4.2.7), encoded by TEPIRE1_22920. KEGG R02749.
- sedoheptulose 7-phosphate(2-) + D-glyceraldehyde 3-phosphate ⇌ D-xylulose 5-phosphate(2-) + D-ribose 5-phosphate in the intracellular. Sedoheptulose-7-phosphate:D-glyceraldehyde-3-phosphate glycolaldehyde transferase (EC 2.2.1.1), encoded by TEPIRE1_19190 or TEPIRE1_19200 or TEPIRE1_22520 or TEPIRE1_24090 or TEPIRE1_24100. KEGG R01641.
- H(+) + AMP + 5-phosphoribosyl diphosphate ⇌ ATP + D-ribose 5-phosphate in the intracellular. ATP:D-ribose-5-phosphate diphosphotransferase (EC 2.7.6.1), encoded by TEPIRE1_1040. KEGG R01049.
- alpha-D-ribose 1-phosphate(2-) ⇌ D-ribose 5-phosphate in the intracellular. D-Ribose 1,5-phosphomutase (EC 5.4.2.2, 5.4.2.7), encoded by TEPIRE1_22920 or TEPIRE1_7290. KEGG R01057.
- H(+) + ADP + D-ribose 5-phosphate ⇌ ATP + beta-D-ribose in the intracellular. ATP:D-ribose 5-phosphotransferase (EC 2.7.1.15), encoded by TEPIRE1_20810. KEGG R01051.
- D-ribulose 5-phosphate(2-) ⇌ D-ribose 5-phosphate in the intracellular. D-ribose-5-phosphate aldose-ketose-isomerase (EC 5.3.1.20, 5.3.1.6), encoded by TEPIRE1_24290 or TEPIRE1_25510. KEGG R01056.
- D-xylulose 5-phosphate(2-) ⇌ D-ribulose 5-phosphate(2-) in the intracellular. D-Ribulose-5-phosphate 3-epimerase (EC 5.1.3.1), encoded by TEPIRE1_16630. KEGG R01529.
- CO(2) + D-ribulose 5-phosphate(2-) + NADPH ⇌ 6-phosphonatooxy-D-gluconate + NADP(+) in the intracellular. 6-phospho-D-gluconate:NADP+ 2-oxidoreductase (decarboxylating) (EC 1.1.1.-, 1.1.1.44), encoded by TEPIRE1_20190. KEGG R01528.
- H(+) + 6-phosphonatooxy-D-gluconate + ADP ⇌ ATP + D-gluconate in the intracellular. ATP:D-Gluconate 6-phosphotransferase (EC 2.7.1.12), encoded by TEPIRE1_20220 or TEPIRE1_20230. KEGG R01737.
- D-xylulose 5-phosphate(2-) + D-erythrose 4-phosphate(2-) ⇌ D-glyceraldehyde 3-phosphate + beta-D-fructofuranose 6-phosphate(2-) in the intracellular. D-Fructose 6-phosphate:D-glyceraldehyde-3-phosphate glycolaldehyde transferase (EC 2.2.1.1), encoded by TEPIRE1_19190 or TEPIRE1_19200 or TEPIRE1_22520 or TEPIRE1_24090 or TEPIRE1_24100. KEGG R01067, R01830.
- D-erythrose 4-phosphate(2-) + beta-D-fructofuranose 6-phosphate(2-) ⇌ sedoheptulose 7-phosphate(2-) + D-glyceraldehyde 3-phosphate in the intracellular. sedoheptulose-7-phosphate:D-glyceraldehyde-3-phosphate glyceronetransferase (EC 2.2.1.2), encoded by TEPIRE1_11230. KEGG R01827, R08575.
- H(+) + D-fructofuranose 1,6-bisphosphate(4-) + ADP ⇌ ATP + beta-D-fructofuranose 6-phosphate(2-) in the intracellular. ATP:D-fructose-6-phosphate 1-phosphotransferase (EC 2.7.1.11), encoded by TEPIRE1_25420 or TEPIRE1_5330 or TEPIRE1_7940 or TEPIRE1_19630. KEGG R00756, R04779.
- H2O + D-fructofuranose 1,6-bisphosphate(4-) ⇌ beta-D-fructofuranose 6-phosphate(2-) + phosphate in the intracellular. D-Fructose-1,6-bisphosphate 1-phosphohydrolase (EC 3.1.3.11), encoded by TEPIRE1_19630 or TEPIRE1_25420 or TEPIRE1_5330 or TEPIRE1_7940. KEGG R00762, R04780.
- beta-D-fructofuranose 6-phosphate(2-) ⇌ alpha-D-glucose 6-phosphate(2-) in the intracellular. alpha-D-Glucose 6-phosphate ketol-isomerase (EC 5.3.1.9), encoded by TEPIRE1_7680 or TEPIRE1_8350. KEGG R02740.
- alpha-D-glucose 6-phosphate(2-) ⇌ beta-D-glucose 6-phosphate(2-) in the intracellular. alpha-D-Glucose 6-phosphate ketol-isomerase (EC 5.1.3.15, 5.3.1.9), encoded by TEPIRE1_7680 or TEPIRE1_8350. KEGG R02739.
- H(+) + AMP + D-fructofuranose 1,6-bisphosphate(4-) ⇌ ADP + beta-D-fructofuranose 6-phosphate(2-) in the intracellular. ADP:D-fructose-6-phosphate 1-phosphotransferase (EC 2.7.1.146), encoded by TEPIRE1_19630 or TEPIRE1_25420 or TEPIRE1_5330 or TEPIRE1_7940. KEGG R05805, R09084.

Subsystem: Pentose phosphate pathway